prepared_model (Unsaif/metabolic_modelling_advancements): Nucleotide Salvage Pathway
Organism: Pseudomonas putida KT2440
94 reactions and 52 genes.
The model file names no subsystems; reactions are grouped by the subsystem or pathway that their identifiers have in BiGG, VMH, KEGG or MetaCyc, so a group may be only a fragment of its pathway.

reaction | equation | compartment | EC | gene rule | PMID
AMP nucleosidase | AMP + H2O => Adenine + Alpha-D-Ribose 5-phosphate | cytosol | 3.2.2.4 | amn [PP_4779] | -
Adenine deaminase | Adenine + H2O + H+ => Hypoxanthine + Ammonium | cytosol | 3.5.4.2 | PP_0591 | -
Hypoxanthine dehydrogenase | H2O + Hypoxanthine + NAD+ => H+ + NADH + Xanthine | cytosol | 1.17.1.4 | xdhA [PP_4278] and xdhB [PP_4279] | -
Xanthine dehydrogenase | H2O + NAD+ + Xanthine => H+ + NADH + Urate | cytosol | 1.17.1.4 | xdhA [PP_4278] and xdhB [PP_4279] | -
Xanthine phosphoribosyltransferase | 5-Phospho-alpha-D-ribose 1-diphosphate + Xanthine => Diphosphate + Xanthosine 5'-phosphate | cytosol | 2.4.2.8, 2.4.2.22 | PP_0747 or PP_5256 | -
5'-nucleotidase (XMP) | H2O + Xanthosine 5'-phosphate => Phosphate + Xanthosine | cytosol | 3.1.3.5 | surE [PP_1620] | -
Xanthosine hydrolase | H2O + Xanthosine => D-Ribose + Xanthine | cytosol | 3.2.2.1 | Nuh [PP_2460] | -
Hypoxanthine phosphoribosyltransferase (Hypoxanthine) | Hypoxanthine + 5-Phospho-alpha-D-ribose 1-diphosphate => IMP + Diphosphate | cytosol | 2.4.2.8 | PP_0747 | -
5'-nucleotidase (IMP) | H2O + IMP => Inosine + Phosphate | cytosol | 3.1.3.5, 3.1.3.99 | surE [PP_1620] | -
Inosine hydrolase | H2O + Inosine => Hypoxanthine + D-Ribose | cytosol | 3.2.2.8, 3.2.2.2, 3.2.2.1 | Nuh [PP_2460] | -
Adenine phosphoribosyltransferase | Adenine + 5-Phospho-alpha-D-ribose 1-diphosphate => AMP + Diphosphate | cytosol | 2.4.2.8, 2.4.2.7 | apt [PP_4266] | -
Ap4A synthetase | 2 ATP + H+ => P1,P4-Bis(5'-adenosyl) tetraphosphate + Diphosphate | cytosol | 2.7.7 | lysS [PP_1496] or paaK [PP_3279] | -
Ap4A hydrolase | P1,P4-Bis(5'-adenosyl) tetraphosphate + H2O => 2 ADP + 2 H+ | cytosol | 3.6.1.41 | apaH [PP_0399] | -
Cytosine deaminase | Cytosine + H2O + H+ => Ammonium + Uracil | cytosol | 3.5.4.1 | codA [PP_3189] | -
Pyrimidine-nucleoside phosphorylase (uracil) | Phosphate + Uridine <=> Alpha-D-Ribose 1-phosphate + Uracil | cytosol | 2.4.2.3, 2.4.2.2 | - | -
Uracil phosphoribosyltransferase | 5-Phospho-alpha-D-ribose 1-diphosphate + Uracil => Diphosphate + UMP | cytosol | 2.4.2.9 | upp [PP_0746] or pyrR [PP_4997] | -
5'-nucleotidase (UMP) | H2O + UMP => Phosphate + Uridine | cytosol | 3.1.3.5 | surE [PP_1620] | -
UMP kinase | ATP + UMP <=> ADP + UDP | cytosol | 2.7.4.4, 2.7.4.22, 2.7.4.14 | cmk [PP_1771] or pyrH [PP_1593] | -
Cytidylate kinase (CMP) | ATP + CMP <=> ADP + CDP | cytosol | 2.7.4.25, 2.7.4.14 | cmk [PP_1771] | -
Nucleoside-diphosphate kinase (ATP:CDP) | ATP + CDP <=> ADP + CTP | cytosol | 2.7.4.6 | ndk [PP_0849] or adk [PP_1506] | -
Nucleoside-triphosphatase (CTP) | CTP + H2O => CDP + H+ + Phosphate | cytosol | 3.6.1.5, 3.6.1.15 | rsgA [PP_4903] | -
Ribonucleoside-diphosphate reductase (CDP) | CDP + Reduced thioredoxin => DCDP + H2O + Oxidized thioredoxin | cytosol | 1.17.4.1 | (nrdB [PP_1177] and nrdA [PP_1179] and trxA [PP_5215]) or (nrdB [PP_1177] and nrdA [PP_1179] and trx [PP_0510]) or (nrdB [PP_1177] and nrdA [PP_1179] and trxC [PP_5069]) | -
Cytidylate kinase (dCMP) | ATP + DCMP <=> ADP + DCDP | cytosol | 2.7.4.13, 2.7.4.14, 2.7.4.25 | cmk [PP_1771] | -
Nucleoside-diphosphate kinase (ATP:dCDP) | ATP + DCDP <=> ADP + DCTP | cytosol | 2.7.4.6 | ndk [PP_0849] or adk [PP_1506] | -
Nucleoside triphosphate pyrophosphorylase (dctp) | DCTP + H2O => DCMP + H+ + Diphosphate | cytosol | 3.6.1.9, 3.6.1.12, 3.6.1.65 | mazG [PP_1657] | -
5'-nucleotidase (dCMP) | DCMP + H2O => Deoxycytidine + Phosphate | cytosol | 3.1.3.5, 3.1.3.89 | surE [PP_1620] | -
DCTP deaminase | DCTP + H2O + H+ => DUTP + Ammonium | cytosol | 3.5.4.13 | dcd [PP_1100] | -
Nucleoside-diphosphate kinase (ATP:dUDP) | ATP + DUDP <=> ADP + DUTP | cytosol | 2.7.4.6 | ndk [PP_0849] or adk [PP_1506] | -
DUTP diphosphatase | DUTP + H2O => DUMP + H+ + Diphosphate | cytosol | 3.6.1.-, 3.6.1.23, 3.6.1.9 | dut [PP_5286] | -
5'-nucleotidase (dUMP) | DUMP + H2O => Deoxyuridine + Phosphate | cytosol | 3.1.3.5, 3.1.3.89 | surE [PP_1620] | -
Thymidylate synthase | DUMP + 5,10-Methylenetetrahydrofolate => 7,8-Dihydrofolate + DTMP | cytosol | 2.1.1.45 | thyA [PP_5141] | -
5'-nucleotidase (dTMP) | DTMP + H2O => Phosphate + Thymidine | cytosol | 3.1.3.35, 3.1.3.89, 3.1.3.5 | surE [PP_1620] | -
DTMP kinase | ATP + DTMP <=> ADP + DTDP | cytosol | 2.7.4.13, 2.7.4.12, 2.7.4.9 | - | -
Nucleoside-diphosphate kinase (ATP:dTDP) | ATP + DTDP <=> ADP + DTTP | cytosol | 2.7.4.6 | ndk [PP_0849] or adk [PP_1506] | -
Nucleoside triphosphate pyrophosphorylase (dttp) | DTTP + H2O => DTMP + H+ + Diphosphate | cytosol | 3.6.1.19, 3.6.1.9 | mazG [PP_1657] or maf [PP_0936] | -
Uridylate kinase (dUMP) | ATP + DUMP <=> ADP + DUDP | cytosol | 2.7.4.13, 2.7.4.4, 2.7.4.9 | pyrH [PP_1593] | -
Nucleoside triphosphate pyrophosphorylase (ctp) | CTP + H2O => CMP + H+ + Diphosphate | cytosol | 3.6.1.8, 3.6.1.9, 3.6.1.65 | mazG [PP_1657] | -
GTP amine hydrolysis (spontaneous) | GTP + H2O + H+ => Ammonium + XTP | cytosol | - | PP_s0001 | -
Nucleoside triphosphate pyrophosphorylase (xtp) | H2O + XTP => H+ + Diphosphate + Xanthosine 5'-phosphate | cytosol | 3.6.1.66, 3.6.1.- | rdgB [PP_5100] | -
Guanylate cyclase | GTP => 3',5'-Cyclic GMP + Diphosphate | cytosol | 4.6.1.2, 4.6.1.1 | PP_4405 or PP_0165 or PP_3581 or PP_1494 or PP_0129 or TpbB [PP_4670] | -
3',5'-cyclic-nucleotide phosphodiesterase | 3',5'-Cyclic GMP + H2O => GMP + H+ | cytosol | 3.1.4.35, 3.1.4.17 | yegE [PP_1761] or PP_1144 or PP_3435 or PP_0914 | -
Guanylate kinase (GMP:ATP) | ATP + GMP <=> ADP + GDP | cytosol | 2.7.4.8 | gmk [PP_5296] | -
5'-nucleotidase (GMP) | GMP + H2O => Guanosine + Phosphate | cytosol | 3.1.3.5 | surE [PP_1620] | -
Guanine deaminase | Guanine + H2O + H+ => Ammonium + Xanthine | cytosol | 3.5.4.3 | guaD [PP_4281] | -
Guanine phosphoribosyltransferase | Guanine + 5-Phospho-alpha-D-ribose 1-diphosphate => GMP + Diphosphate | cytosol | 2.4.2.8, 2.4.2.7, 2.4.2.22 | PP_0747 | -
Nucleoside-diphosphate kinase (ATP:GDP) | ATP + GDP <=> ADP + GTP | cytosol | 2.7.4.6 | ndk [PP_0849] or adk [PP_1506] | -
Nucleoside-diphosphate kinase (ATP:UDP) | ATP + UDP <=> ADP + UTP | cytosol | 2.7.4.6 | ndk [PP_0849] or adk [PP_1506] | -
Nucleoside triphosphate pyrophosphorylase (utp) | H2O + UTP => H+ + Diphosphate + UMP | cytosol | 3.6.1.8, 3.6.1.9 | mazG [PP_1657] or maf [PP_0936] | -
Nicotinate-nucleotide adenylyltransferase | ATP + H+ + Nicotinate D-ribonucleotide <=> Deamino-NAD+ + Diphosphate | cytosol | 2.7.7.18, 2.7.7.1 | nadD [PP_4810] | -
5'-nucleotidase (XMP) | H2O + Xanthosine 5'-phosphate => Phosphate + Xanthosine | periplasm | 3.1.3.5 | ushA [PP_1414] | -
5'-nucleotidase (IMP) | H2O + IMP => Inosine + Phosphate | periplasm | 3.1.3.5, 3.1.3.99 | ushA [PP_1414] and ushA [PP_1414] | -
5'-nucleotidase (dIMP) (periplasm) | DIMP C10H12N4O7P + H2O => Deoxyinosine + Phosphate | periplasm | - | ushA [PP_1414] | -
5'-nucleotidase (dUMP) | DUMP + H2O => Deoxyuridine + Phosphate | periplasm | 3.1.3.5, 3.1.3.89 | ushA [PP_1414] | -
5'-nucleotidase (UMP) | H2O + UMP => Phosphate + Uridine | periplasm | 3.1.3.5 | ushA [PP_1414] | -
5'-nucleotidase (dCMP) | DCMP + H2O => Deoxycytidine + Phosphate | periplasm | 3.1.3.5, 3.1.3.89 | ushA [PP_1414] | -
5'-nucleotidase (CMP) | CMP + H2O => Cytidine + Phosphate | cytosol | 3.1.3.5, 3.1.3.91 | surE [PP_1620] | -
5'-nucleotidase (CMP) | CMP + H2O => Cytidine + Phosphate | periplasm | 3.1.3.5, 3.1.3.91 | ushA [PP_1414] | -
5'-nucleotidase (dTMP) | DTMP + H2O => Phosphate + Thymidine | periplasm | 3.1.3.35, 3.1.3.89, 3.1.3.5 | ushA [PP_1414] | -
5'-nucleotidase (dAMP) | DAMP + H2O => Deoxyadenosine + Phosphate | periplasm | 3.1.3.5, 3.1.3.89 | ushA [PP_1414] | -
5'-nucleotidase (AMP) | AMP + H2O => Adenosine + Phosphate | cytosol | 3.1.3.5 | surE [PP_1620] | -
Adenosine deaminase | Adenosine + H2O + H+ => Inosine + Ammonium | cytosol | 3.5.4.4 | PP_0591 | -
Adenosine kinase | Adenosine + ATP => ADP + AMP + H+ | cytosol | 2.7.1.74, 2.7.1.20 | adk [PP_1506] | -
5'-nucleotidase (AMP) | AMP + H2O => Adenosine + Phosphate | periplasm | 3.1.3.5 | ushA [PP_1414] | -
5'-nucleotidase (dGMP) | DGMP + H2O => Deoxyguanosine + Phosphate | periplasm | 3.1.3.5, 3.1.3.89 | ushA [PP_1414] | -
5'-nucleotidase (GMP) | GMP + H2O => Guanosine + Phosphate | periplasm | 3.1.3.5 | ushA [PP_1414] | -
Nucleoside-triphosphatase (GTP) | GTP + H2O => GDP + H+ + Phosphate | cytosol | 3.6.1.5, 3.6.5.5, 3.6.1.15, 3.6.5.3, 3.6.5.1, 3.6.5.2, 3.6.5.6, 3.6.5.4 | rsgA [PP_4903] or zinU [PP_4639] or hflX [PP_4893] | -
Nucleoside triphosphate pyrophosphorylase (gtp) | GTP + H2O => GMP + H+ + Diphosphate | cytosol | 3.6.1.8, 3.6.1.-, 3.6.1.9 | mazG [PP_1657] | -
Nucleoside triphosphate pyrophosphorylase (atp) | ATP + H2O => AMP + H+ + Diphosphate | cytosol | 3.6.1.8, 3.6.1.9 | mazG [PP_1657] | -
Nucleoside triphosphate tripolyhydrolase | GTP + H2O => Guanosine + Inorganic triphosphate | cytosol | - | dgt [PP_2102] | -
Ribonucleoside-diphosphate reductase (ADP) | ADP + Reduced thioredoxin => DADP + H2O + Oxidized thioredoxin | cytosol | 1.17.4.1 | (nrdB [PP_1177] and nrdA [PP_1179] and trxA [PP_5215]) or (nrdB [PP_1177] and nrdA [PP_1179] and trx [PP_0510]) or (nrdB [PP_1177] and nrdA [PP_1179] and trxC [PP_5069]) | -
Nucleoside-diphosphate kinase (ATP:dADP) | ATP + DADP <=> ADP + DATP | cytosol | 2.7.4.6 | ndk [PP_0849] or adk [PP_1506] | -
Nucleoside triphosphate pyrophosphorylase (datp) | DATP + H2O => DAMP + H+ + Diphosphate | cytosol | 3.6.1.19, 3.6.1.9 | mazG [PP_1657] | -
5'-nucleotidase (dAMP) | DAMP + H2O => Deoxyadenosine + Phosphate | cytosol | 3.1.3.5, 3.1.3.89 | surE [PP_1620] | -
Deoxyadenosine deaminase | Deoxyadenosine + H2O + H+ => Deoxyinosine + Ammonium | cytosol | 3.5.4.4 | PP_0591 | -
Deoxyadenylate kinase | ATP + DAMP <=> ADP + DADP | cytosol | 2.7.4.11, 2.7.4.13, 2.7.4.3 | adk [PP_1506] | -
DATP amine hydrolysis (spontaneous) | DATP + H2O + H+ => DITP(4-) + Ammonium | cytosol | - | PP_s0001 | -
Nucleoside triphosphate pyrophosphorylase (ditp) | DITP(4-) + H2O => DIMP C10H12N4O7P + H+ + Diphosphate | cytosol | 3.6.1.66, 3.6.1.- | rdgB [PP_5100] | -
5'-nucleotidase (dIMP) | DIMP C10H12N4O7P + H2O => Deoxyinosine + Phosphate | cytosol | - | surE [PP_1620] | -
Ribonucleoside-diphosphate reductase (GDP) | GDP + Reduced thioredoxin => DGDP + H2O + Oxidized thioredoxin | cytosol | 1.17.4.1 | (nrdB [PP_1177] and nrdA [PP_1179] and trxA [PP_5215]) or (nrdB [PP_1177] and nrdA [PP_1179] and trx [PP_0510]) or (nrdB [PP_1177] and nrdA [PP_1179] and trxC [PP_5069]) | -
Nucleoside-diphosphate kinase (ATP:dGDP) | ATP + DGDP <=> ADP + DGTP | cytosol | 2.7.4.6 | ndk [PP_0849] or adk [PP_1506] | -
Nucleoside triphosphate pyrophosphorylase (dgtp) | DGTP + H2O => DGMP + H+ + Diphosphate | cytosol | 3.6.1.-, 3.6.1.19, 3.6.1.9 | mazG [PP_1657] | -
5'-nucleotidase (dGMP) | DGMP + H2O => Deoxyguanosine + Phosphate | cytosol | 3.1.3.5, 3.1.3.89 | surE [PP_1620] | -
Deoxyguanylate kinase (dGMP:ATP) | ATP + DGMP <=> ADP + DGDP | cytosol | 2.7.4.13, 2.7.4.12, 2.7.4.8 | gmk [PP_5296] | -
Nucleoside triphosphate tripolyhydrolase | DGTP + H2O => Deoxyguanosine + Inorganic triphosphate | cytosol | 3.1.5.1 | dgt [PP_2102] | -
Ribonucleoside-diphosphate reductase (UDP) | Reduced thioredoxin + UDP => DUDP + H2O + Oxidized thioredoxin | cytosol | 1.17.4.1 | (nrdB [PP_1177] and nrdA [PP_1179] and trxA [PP_5215]) or (nrdB [PP_1177] and nrdA [PP_1179] and trx [PP_0510]) or (nrdB [PP_1177] and nrdA [PP_1179] and trxC [PP_5069]) | -
Adenylate kinase | AMP + ATP <=> 2 ADP | cytosol | 2.7.4.3 | adk [PP_1506] | -
Adentylate kinase (GTP) | AMP + GTP <=> ADP + GDP | cytosol | 2.7.4.10, 2.7.4.4 | adk [PP_1506] | -
Adenylate cyclase | ATP => CAMP + Diphosphate | cytosol | 4.6.1.1 | cyaA [PP_5222] | -
3',5'-cyclic-nucleotide phosphodiesterase | CAMP + H2O => AMP + H+ | cytosol | 3.1.4.53, 3.1.4.17 | - | -
ADPribose diphosphatase | ADPribose + H2O => AMP + 2 H+ + Alpha-D-Ribose 5-phosphate | cytosol | 3.6.1.13 | nudF [PP_4919] or nudE [PP_0260] | -
ATP amine hydrolysis (spontaneous) | ATP + H2O + H+ => ITP + Ammonium | cytosol | 3.5.4.17, 3.5.4.18 | PP_s0001 | -
Nucleoside-triphosphatase (ITP) | H2O + ITP => H+ + IDP + Phosphate | cytosol | 3.6.1.5 | rsgA [PP_4903] | -
Adentylate kinase (ITP) | AMP + ITP <=> ADP + IDP | cytosol | - | adk [PP_1506] | -
Nucleoside triphosphate pyrophosphorylase (itp) | H2O + ITP => H+ + IMP + Diphosphate | cytosol | 3.6.1.8, 3.6.1.-, 3.6.1.9 | rdgB [PP_5100] | -